C5-branched dibasic acid metabolism in an organism that the file does not name
Subsystem of OptFlux repository model recon2, a genome-scale metabolic model of an organism that the file does not name. It holds 4 reactions.

1. L-Citramalyl-CoA hydro-lyase, mitochondrial, EC 4.2.1.56
   itaconyl-CoA(5-) + H2O ⇌ (3S)-citramalyl-CoA(5-)  (mitochondrion)

2. methylglutaconase, mitochondrial
   (3S)-citramalyl-CoA(5-) ⇌ Mesaconyl-CoA + H2O  (mitochondrion)

3. Mesaconyl-CoA pyruvate-lyase
   Mesaconyl-CoA + H2O → pyruvate + Acetyl-CoA  (mitochondrion)

4. L-Citramalyl-CoA pyruvate-lyase, EC 4.1.3.25
   (3S)-citramalyl-CoA(5-) → pyruvate + Acetyl-CoA  (mitochondrion)